One subsystem of 726.440 (emmamglass/Bacterial_Pathogens_GENRE_Database), a genome-scale metabolic model of Haemophilus haemolyticus: 13 reactions and 4 genes.
The model file names no subsystems; reactions are grouped by the subsystem or pathway that their identifiers have in BiGG, VMH, KEGG or MetaCyc, so a group may be only a fragment of its pathway.
The model names genes by KEGG entries, such as hhz:NCTC10839_00995. These are probably homologs, not this organism's own genes.

reaction | equation | compartment | EC | gene rule | PMID
Isovaleryl-Coa Dehydrogenase | Isovaleryl-CoA + FAD <=> FADH2 + Dimethylacryloyl-CoA | cytosol | 1.3.8.4, 1.3.99.10, 1.3.99.3 | hhz:NCTC10839_00995 | -
Enoyl-Coa Hydratase, 3-Hydroxyisovaleryl-Coa Forming | H2O + Dimethylacryloyl-CoA <=> 3-Hydroxyisovaleryl-CoA | cytosol | 4.2.1.17 | dex:HWD60_13890 | -
(S)-3-Hydroxyisobutyryl-CoA hydro-lyase | Methacrylyl-CoA + H2O <=> (S)-3-Hydroxyisobutyryl-CoA | cytosol | 4.2.1.17 | dex:HWD60_13890 | -
Unsaturated Acyl-Coa Hydratase | 2-methyl-3-hydroxy-butyryl-CoA <=> Tiglyl-CoA + H2O | cytosol | 4.2.1.17 | dex:HWD60_13890 | -
Valine Transaminase | 2-Oxoglutarate + L-Valine <=> L-Glutamate + 3-Methyl-2-oxobutanoate | cytosol | 2.6.1.42, 2.6.1.6 | hhz:NCTC10839_01743 | -
Isoleucine Transaminase | 2-Oxoglutarate + L-Isoleucine <=> L-Glutamate + 3MOP | cytosol | 2.6.1.42 | hhz:NCTC10839_01743 | -
BRANCHED-CHAINAMINOTRANSFERLEU-RXN | 2-Oxoglutarate + L-Leucine <=> L-Glutamate + 4MOP | cytosol | 2.6.1.42, 2.6.1.6, 2.6.1.67 | hhz:NCTC10839_01743 | -
3-methyl-2-oxobutanoate dehydrogenase, 4-Methyl-2-oxopentanoate transforming | 4MOP + TPP + H+ <=> 3-Methyl-1-hydroxybutyl-TPP + CO2 | cytosol | 1.2.4.4 | phm:PSMK_10410 | -
rxn07433 | Lipoamide + 3-Methyl-1-hydroxybutyl-TPP <=> S-(3-Methylbutanoyl)-dihydrolipoamide-E + TPP + H+ | cytosol | 1.2.4.4 | phm:PSMK_10410 | -
rxn07435 | 2-Methyl-1-hydroxybutyl-TPP + Lipoamide <=> S-(2-Methylbutanoyl)-dihydrolipoamide-E + TPP + H+ | cytosol | 1.2.4.4 | phm:PSMK_10410 | -
3-methyl-2-oxobutanoate dehydrogenase, 3-Methyl-2-oxopentanoate transforming | 3MOP + TPP + H+ <=> CO2 + 2-Methyl-1-hydroxybutyl-TPP | cytosol | 1.2.4.4 | phm:PSMK_10410 | -
3-methyl-2-oxobutanoate dehydrogenase, 2-Methyl-1-hydroxypropyl-ThPP transforming | 2-Methyl-1-hydroxypropyl-TPP + Lipoamide <=> TPP + S-(2-Methylpropionyl)-dihydrolipoamide | cytosol | 1.2.4.4 | phm:PSMK_10410 | -
3-methyl-2-oxobutanoate dehydrogenase | TPP + H+ + 3-Methyl-2-oxobutanoate <=> CO2 + 2-Methyl-1-hydroxypropyl-TPP | cytosol | 1.2.4.4 | phm:PSMK_10410 | -

Genes: phm:PSMK_10410, hhz:NCTC10839_00995, dex:HWD60_13890, hhz:NCTC10839_01743

Subsystem: Valine, leucine and isoleucine degradation